ecModel_batch (SysBioChalmers/EnzymeConstrained_humanModels): Drug metabolism (part 2 of 2)
Organism: Homo sapiens
267 reactions and 29 genes.

reaction | equation | compartment | EC | gene rule | PMID
uptake of acetaminophen-glucuronide-conjugate by the hepatocytes | ATP [cytosol] + H2O [cytosol] + Acetaminophen glucuronide [extracellular] → ADP [cytosol] + H+ [cytosol] + Pi [cytosol] + Acetaminophen glucuronide [cytosol] | several | - | ABCC3 | -
exit of cerivastatin-M1 into hepatic vein | cerivastatin-M1 [cytosol] → cerivastatin-M1 [extracellular] | several | - | - | -
exit of cerivastatin-M1 into hepatic vein (reversible) | cerivastatin-M1 [extracellular] → cerivastatin-M1 [cytosol] | several | - | - | -
efflux of cerivastatin-M1 into bile | ATP [cytosol] + H2O [cytosol] + cerivastatin-M1 [cytosol] → ADP [cytosol] + H+ [cytosol] + Pi [cytosol] + cerivastatin-M1 [extracellular] | several | - | ABCG2 | -
efflux of cerivastatin by P-gp or BCRP from the enterocytes into lumen | ATP [cytosol] + H2O [cytosol] + cerivastatin [cytosol] → ADP [cytosol] + H+ [cytosol] + Pi [cytosol] + cerivastatin [extracellular] | several | 3.6.3.44 | ABCG2 | -
cerivastatin uptake by enterocytes | cerivastatin [extracellular] → cerivastatin [cytosol] | several | - | - | -
cerivastatin uptake by enterocytes (reversible) | cerivastatin [cytosol] → cerivastatin [extracellular] | several | - | - | -
efflux of cerivastatin-M23 into bile | ATP [cytosol] + H2O [cytosol] + cerivastatin-M23 [cytosol] → ADP [cytosol] + H+ [cytosol] + Pi [cytosol] + cerivastatin-M23 [extracellular] | several | - | ABCG2 | -
exit of cerivastatin-M23 into hepatic vein (reversible) | cerivastatin-M23 [extracellular] → cerivastatin-M23 [cytosol] | several | - | - | -
exit of cerivastatin-M23 into hepatic vein | cerivastatin-M23 [cytosol] → cerivastatin-M23 [extracellular] | several | - | - | -
efflux of cerivastatin-M24 into bile | ATP [cytosol] + H2O [cytosol] + cerivastatin-M24 [cytosol] → ADP [cytosol] + H+ [cytosol] + Pi [cytosol] + cerivastatin-M24 [extracellular] | several | - | ABCG2 | -
exit of cerivastatin-M24 into hepatic vein (reversible) | cerivastatin-M24 [extracellular] → cerivastatin-M24 [cytosol] | several | - | - | -
exit of cerivastatin-M24 into hepatic vein | cerivastatin-M24 [cytosol] → cerivastatin-M24 [extracellular] | several | - | - | -
uptake of cyclosporine by the enterocytes | cyclosporine [extracellular] → cyclosporine [cytosol] | several | - | - | -
CSAitr | cyclosporine [cytosol] → cyclosporine [endoplasmic reticulum] | several | - | - | -
CSAitr (reversible) | cyclosporine [endoplasmic reticulum] → cyclosporine [cytosol] | several | - | - | -
uptake of cyclosporine by the enterocytes (reversible) | cyclosporine [cytosol] → cyclosporine [extracellular] | several | - | - | -
oxidation of cyclosporine to AM1 in hepatocytes (No1) | H+ [endoplasmic reticulum] + NADPH [endoplasmic reticulum] + O2 [endoplasmic reticulum] + cyclosporine [endoplasmic reticulum] + 2.1786e-05 prot_P20815 [extracellular] → H2O [endoplasmic reticulum] + NADP+ [endoplasmic reticulum] + AM1 (cyclosporine) [endoplasmic reticulum] | several | - | CYP3A5 | -
alternative pathway for formation of AM19 from AM1 in hepatocytes (No1) | H+ [endoplasmic reticulum] + NADPH [endoplasmic reticulum] + O2 [endoplasmic reticulum] + AM1 (cyclosporine) [endoplasmic reticulum] + 2.1786e-05 prot_P20815 [extracellular] → H2O [endoplasmic reticulum] + NADP+ [endoplasmic reticulum] + AM19 (cyclosporine) [endoplasmic reticulum] | several | - | CYP3A5 | -
oxidation of cyclosporine to AM9 in hepatocytes (No1) | H+ [endoplasmic reticulum] + NADPH [endoplasmic reticulum] + O2 [endoplasmic reticulum] + cyclosporine [endoplasmic reticulum] + 2.1786e-05 prot_P20815 [extracellular] → H2O [endoplasmic reticulum] + NADP+ [endoplasmic reticulum] + AM9 (cyclosporine) [endoplasmic reticulum] | several | - | CYP3A5 | -
efflux of desacyl dehydro-pravastatin into bile | ATP [cytosol] + H2O [cytosol] + desacyl dehydro-pravastatin [cytosol] → ADP [cytosol] + H+ [cytosol] + Pi [cytosol] + desacyl dehydro-pravastatin [extracellular] | several | - | ABCG2 | -
exit of desacyl dehydro-pravastatin into hepatic vein (reversible) | desacyl dehydro-pravastatin [extracellular] → desacyl dehydro-pravastatin [cytosol] | several | - | - | -
exit of desacyl dehydro-pravastatin into hepatic vein | desacyl dehydro-pravastatin [cytosol] → desacyl dehydro-pravastatin [extracellular] | several | - | - | -
passive diffusion of ibuprofen_R | ibuprofen-R [extracellular] → ibuprofen-R [cytosol] | several | - | - | -
passive diffusion of ibuprofen_R (reversible) | ibuprofen-R [cytosol] → ibuprofen-R [extracellular] | several | - | - | -
thioesterification of ibuprofen_R in hepatocytes (No1) | ATP [cytosol] + CoA [cytosol] + ibuprofen-R [cytosol] + 0.0095785 prot_P33121 [extracellular] → AMP [cytosol] + PPi [cytosol] + ibuprofen-CoA-R form [cytosol] | several | - | ACSL1 | -
chiral conversion of R to S form of iburpofen in hepatocytes (No1) | ibuprofen-CoA-R form [cytosol] + 4.5612e-06 prot_Q9UHK6 [extracellular] → ibuprofen-CoA-S form [cytosol] | several | - | AMACR | -
hydrolysis of ibuprofen-CoA in hepatocytes (arm) | H2O + ibuprofen-CoA-S form → pmet_IBUP_SACOT2 | cytosol | - | ACOT8 or ACOT2 or ACOT11 | -
hydrolysis of ibuprofen-CoA in hepatocytes (No1) | 1.5964e-07 prot_O14734 [extracellular] + pmet_IBUP_SACOT2 [cytosol] → CoA [cytosol] + H+ [cytosol] + ibuprofen-S [cytosol] | several | - | ACOT8 | -
hydrolysis of ibuprofen-CoA in hepatocytes (No2) | 8.4175e-07 prot_P49753 [extracellular] + pmet_IBUP_SACOT2 [cytosol] → CoA [cytosol] + H+ [cytosol] + ibuprofen-S [cytosol] | several | - | ACOT2 | -
hydrolysis of ibuprofen-CoA in hepatocytes (No3) | 1.5964e-07 prot_Q8WXI4 [extracellular] + pmet_IBUP_SACOT2 [cytosol] → CoA [cytosol] + H+ [cytosol] + ibuprofen-S [cytosol] | several | - | ACOT11 | -
chiral conversion of R to S form of iburpofen in hepatocytes (reversible) (No1) | ibuprofen-CoA-S form [cytosol] + 4.5612e-06 prot_Q9UHK6 [extracellular] → ibuprofen-CoA-R form [cytosol] | several | - | AMACR | -
uptake of losartan via antiport into enterocytes | chloride [cytosol] + Losartan [extracellular] → chloride [extracellular] + Losartan [cytosol] | several | - | - | -
LSTNitr | Losartan [cytosol] → Losartan [endoplasmic reticulum] | several | - | - | -
LSTNitr (reversible) | Losartan [endoplasmic reticulum] → Losartan [cytosol] | several | - | - | -
uptake of losartan via antiport into enterocytes (reversible) | chloride [extracellular] + Losartan [cytosol] → chloride [cytosol] + Losartan [extracellular] | several | - | - | -
formation of losartan-N1-glucuronide in hepatocytes (No1) | UDP-glucuronate [endoplasmic reticulum] + Losartan [endoplasmic reticulum] + 1.9399e-07 prot_Q9HAW8 [extracellular] → UDP [endoplasmic reticulum] + Losartan-N1-glucuronide [endoplasmic reticulum] | several | - | UGT1A10 | -
glucuronidation of losartan to losartan-M7/Losartan-N2-glucuronide in hepatocytes (arm) | UDP-glucuronate + Losartan → pmet_LSTNM7hr | endoplasmic reticulum | - | UGT1A1 or ENSG00000242366 or UGT1A10 or UGT1A4 | -
glucuronidation of losartan to losartan-M7/Losartan-N2-glucuronide in hepatocytes (No1) | 1.9399e-07 prot_P22309 [extracellular] + pmet_LSTNM7hr [endoplasmic reticulum] → UDP [endoplasmic reticulum] + Losartan-N2-glucuronide / Losartan-M7 [endoplasmic reticulum] | several | - | UGT1A1 | -
glucuronidation of losartan to losartan-M7/Losartan-N2-glucuronide in hepatocytes (No2) | 1.9399e-07 prot_Q9HAW9 [extracellular] + pmet_LSTNM7hr [endoplasmic reticulum] → UDP [endoplasmic reticulum] + Losartan-N2-glucuronide / Losartan-M7 [endoplasmic reticulum] | several | - | ENSG00000242366 | -
glucuronidation of losartan to losartan-M7/Losartan-N2-glucuronide in hepatocytes (No3) | 1.9399e-07 prot_Q9HAW8 [extracellular] + pmet_LSTNM7hr [endoplasmic reticulum] → UDP [endoplasmic reticulum] + Losartan-N2-glucuronide / Losartan-M7 [endoplasmic reticulum] | several | - | UGT1A10 | -
glucuronidation of losartan to losartan-M7/Losartan-N2-glucuronide in hepatocytes (No4) | 1.9399e-07 prot_P22310 [extracellular] + pmet_LSTNM7hr [endoplasmic reticulum] → UDP [endoplasmic reticulum] + Losartan-N2-glucuronide / Losartan-M7 [endoplasmic reticulum] | several | - | UGT1A4 | -
uptake of lovastatin by enterocytes | lovastatin lactone form [extracellular] → lovastatin lactone form [cytosol] | several | - | - | -
LVSTitr | lovastatin lactone form [cytosol] → lovastatin lactone form [endoplasmic reticulum] | several | - | - | -
LVSTitr (reversible) | lovastatin lactone form [endoplasmic reticulum] → lovastatin lactone form [cytosol] | several | - | - | -
uptake of lovastatin by enterocytes (reversible) | lovastatin lactone form [cytosol] → lovastatin lactone form [extracellular] | several | - | - | -
conversion of pro-durg lovastatin to active hydroxyacid form in hepatocytes (No1) | H2O [cytosol] + lovastatin lactone form [cytosol] + 2.2011e-08 prot_Q15166 [extracellular] → H+ [cytosol] + lovastatin-hydroxyacid form [cytosol] | several | - | PON3 | -
LVSTACIDitr | lovastatin-hydroxyacid form [cytosol] → lovastatin-hydroxyacid form [endoplasmic reticulum] | several | - | - | -
LVSTACIDitr (reversible) | lovastatin-hydroxyacid form [endoplasmic reticulum] → lovastatin-hydroxyacid form [cytosol] | several | - | - | -
hydroxylation of lovastatin-hydroxyacid form to 6-beta-hydroxy-lovastatin-acid form (No1) | H+ [endoplasmic reticulum] + NADPH [endoplasmic reticulum] + O2 [endoplasmic reticulum] + lovastatin-hydroxyacid form [endoplasmic reticulum] + 2.1786e-05 prot_P20815 [extracellular] → H2O [endoplasmic reticulum] + NADP+ [endoplasmic reticulum] + 6'-beta-hydroxy-lovastatin-acid form [endoplasmic reticulum] | several | - | CYP3A5 | -
hydroxylation of lovastatin-hydroxyacid form to 6-beta-hydroxy-lovastatin-acid form (No1) | H+ [endoplasmic reticulum] + NADPH [endoplasmic reticulum] + O2 [endoplasmic reticulum] + lovastatin-hydroxyacid form [endoplasmic reticulum] + 2.1786e-05 prot_P20815 [extracellular] → 2 H2O [endoplasmic reticulum] + NADP+ [endoplasmic reticulum] + 6'-exomethylene-lovastatin-acid form [endoplasmic reticulum] | several | - | CYP3A5 | -
oxidation of lovastatin to 3-hydroxy-lovastatin in hepatocytes (No1) | H+ [endoplasmic reticulum] + NADPH [endoplasmic reticulum] + O2 [endoplasmic reticulum] + lovastatin lactone form [endoplasmic reticulum] + 2.1786e-05 prot_P20815 [extracellular] → H2O [endoplasmic reticulum] + NADP+ [endoplasmic reticulum] + 3''-hydroxy-lovastatin lactone form [endoplasmic reticulum] | several | - | CYP3A5 | -
3HLVSTitr | 3''-hydroxy-lovastatin lactone form [endoplasmic reticulum] → 3''-hydroxy-lovastatin lactone form [cytosol] | several | - | - | -
3HLVSTitr (reversible) | 3''-hydroxy-lovastatin lactone form [cytosol] → 3''-hydroxy-lovastatin lactone form [endoplasmic reticulum] | several | - | - | -
conversion of 3-hydroxy-lovastatin lactone to acid form (No1) | H2O [cytosol] + 3''-hydroxy-lovastatin lactone form [cytosol] + 2.2011e-08 prot_Q15166 [extracellular] → H+ [cytosol] + 3''-hydroxy-lovastatin acid form [cytosol] | several | - | PON3 | -
oxidation of lovastatin to 6-beta-hydroxy-lovastatin in hepatocytes (No1) | H+ [endoplasmic reticulum] + NADPH [endoplasmic reticulum] + O2 [endoplasmic reticulum] + lovastatin lactone form [endoplasmic reticulum] + 2.1786e-05 prot_P20815 [extracellular] → H2O [endoplasmic reticulum] + NADP+ [endoplasmic reticulum] + 6'-beta-hydroxy-lovastatin lactone form [endoplasmic reticulum] | several | - | CYP3A5 | -
6HLVSTitr | 6'-beta-hydroxy-lovastatin lactone form [endoplasmic reticulum] → 6'-beta-hydroxy-lovastatin lactone form [cytosol] | several | - | - | -
6HLVSTitr (reversible) | 6'-beta-hydroxy-lovastatin lactone form [cytosol] → 6'-beta-hydroxy-lovastatin lactone form [endoplasmic reticulum] | several | - | - | -
conversion of lactone form of 6-beta-hydroxy-lovastatin to acid form (No1) | H2O [cytosol] + 6'-beta-hydroxy-lovastatin lactone form [cytosol] + 2.2011e-08 prot_Q15166 [extracellular] → H+ [cytosol] + 6'-beta-hydroxy-lovastatin-acid form [cytosol] | several | - | PON3 | -
oxidation of lovastatin to 6-exomethylene-lovastatin in hepatocytes (No1) | H+ [endoplasmic reticulum] + NADPH [endoplasmic reticulum] + O2 [endoplasmic reticulum] + lovastatin lactone form [endoplasmic reticulum] + 2.1786e-05 prot_P20815 [extracellular] → 2 H2O [endoplasmic reticulum] + NADP+ [endoplasmic reticulum] + 6'-exomethylene-lovastatin lactone form [endoplasmic reticulum] | several | - | CYP3A5 | -
6MELVSTitr | 6'-exomethylene-lovastatin lactone form [endoplasmic reticulum] → 6'-exomethylene-lovastatin lactone form [cytosol] | several | - | - | -
6MELVSTitr (reversible) | 6'-exomethylene-lovastatin lactone form [cytosol] → 6'-exomethylene-lovastatin lactone form [endoplasmic reticulum] | several | - | - | -
conversion of lactone form of 6-exomethylene-lovastatin to acid form (No1) | H2O [cytosol] + 6'-exomethylene-lovastatin lactone form [cytosol] + 2.2011e-08 prot_Q15166 [extracellular] → H+ [cytosol] + 6'-exomethylene-lovastatin-acid form [cytosol] | several | - | PON3 | -
uptake of midazolam by enterocytes | Midazolam [extracellular] → Midazolam [cytosol] | several | - | - | -
MDZitr | Midazolam [cytosol] → Midazolam [endoplasmic reticulum] | several | - | - | -
MDZitr (reversible) | Midazolam [endoplasmic reticulum] → Midazolam [cytosol] | several | - | - | -
uptake of midazolam by enterocytes (reversible) | Midazolam [cytosol] → Midazolam [extracellular] | several | - | - | -
oxidation of midazolam to 1-OH-midazolam in hepatocytes (No1) | H+ [endoplasmic reticulum] + NADPH [endoplasmic reticulum] + O2 [endoplasmic reticulum] + Midazolam [endoplasmic reticulum] + 2.1786e-05 prot_P20815 [extracellular] → H2O [endoplasmic reticulum] + NADP+ [endoplasmic reticulum] + 1'-OH-midazolam [endoplasmic reticulum] | several | - | CYP3A5 | -
oxidation of 1-OH-midazolam to 1,4-Dihydroxy-midazolam in hepatocytes (No1) | H+ [endoplasmic reticulum] + NADPH [endoplasmic reticulum] + O2 [endoplasmic reticulum] + 1'-OH-midazolam [endoplasmic reticulum] + 2.1786e-05 prot_P20815 [extracellular] → H2O [endoplasmic reticulum] + NADP+ [endoplasmic reticulum] + 1,4-Dihydroxy-midazolam [endoplasmic reticulum] | several | - | CYP3A5 | -
glucuronidation of 1-OH-midazolam in enterocytes (No1) | UDP-glucuronate [endoplasmic reticulum] + 1'-OH-midazolam [endoplasmic reticulum] + 1.9399e-07 prot_P22310 [extracellular] → H+ [endoplasmic reticulum] + UDP [endoplasmic reticulum] + 1'-OH-midazolam-glucuronide [endoplasmic reticulum] | several | - | UGT1A4 | -
oxidation of midazolam to 4-OH-midazolam in hepatocytes (No1) | H+ [endoplasmic reticulum] + NADPH [endoplasmic reticulum] + O2 [endoplasmic reticulum] + Midazolam [endoplasmic reticulum] + 2.1786e-05 prot_P20815 [extracellular] → H2O [endoplasmic reticulum] + NADP+ [endoplasmic reticulum] + 4-OH-midazolam [endoplasmic reticulum] | several | - | CYP3A5 | -
oxidation of 4-OH-midazolam to 1,4-Dihydroxy-midazolam in hepatocytes (No1) | H+ [endoplasmic reticulum] + NADPH [endoplasmic reticulum] + O2 [endoplasmic reticulum] + 4-OH-midazolam [endoplasmic reticulum] + 2.1786e-05 prot_P20815 [extracellular] → H2O [endoplasmic reticulum] + NADP+ [endoplasmic reticulum] + 1,4-Dihydroxy-midazolam [endoplasmic reticulum] | several | - | CYP3A5 | -
glucuronidation of 4-OH-midazolam in enterocytes (No1) | UDP-glucuronate [endoplasmic reticulum] + 4-OH-midazolam [endoplasmic reticulum] + 1.9399e-07 prot_P22310 [extracellular] → H+ [endoplasmic reticulum] + UDP [endoplasmic reticulum] + 4-OH-midazolam-glucuronide [endoplasmic reticulum] | several | - | UGT1A4 | -
efflux of acetaminophen-mercapturate-conjugate from enterocytes into portal blood | ATP [cytosol] + H2O [cytosol] + acetaminophen-mercapturate-conjugate/N-acetyl-cysteine-acetaminophen [cytosol] → ADP [cytosol] + H+ [cytosol] + Pi [cytosol] + acetaminophen-mercapturate-conjugate/N-acetyl-cysteine-acetaminophen [extracellular] | several | - | ABCC3 | -
uptake of acetaminophen-mercapturate-conjugate by the hepatocytes | ATP [cytosol] + H2O [cytosol] + acetaminophen-mercapturate-conjugate/N-acetyl-cysteine-acetaminophen [extracellular] → ADP [cytosol] + H+ [cytosol] + Pi [cytosol] + acetaminophen-mercapturate-conjugate/N-acetyl-cysteine-acetaminophen [cytosol] | several | - | ABCC3 | -
exit of acid metabolite of nifedipine into portal vein | acid metabolite of nifedipine [cytosol] → acid metabolite of nifedipine [extracellular] | several | - | - | -
exit of acid metabolite of nifedipine into portal vein (reversible) | acid metabolite of nifedipine [extracellular] → acid metabolite of nifedipine [cytosol] | several | - | - | -
NFDACitr (reversible) | acid metabolite of nifedipine [cytosol] → acid metabolite of nifedipine [endoplasmic reticulum] | several | - | - | -
NFDACitr | acid metabolite of nifedipine [endoplasmic reticulum] → acid metabolite of nifedipine [cytosol] | several | - | - | -
oxidation of acid metabolite of nifedipine in hepatocytes (No1) | H+ [endoplasmic reticulum] + NADPH [endoplasmic reticulum] + O2 [endoplasmic reticulum] + acid metabolite of nifedipine [endoplasmic reticulum] + 2.1786e-05 prot_P20815 [extracellular] → H2O [endoplasmic reticulum] + NADP+ [endoplasmic reticulum] + hydroxy metabolite of nifedipine [endoplasmic reticulum] | several | - | CYP3A5 | -
spontaneous conversion of glucuronide to lactone form of pitavastatin in hepatocytes | pitavastatin-glucuronide → 2 glucuronate + pitavastatin-lactone | endoplasmic reticulum | - | - | -
hydrolysis of latone to free acid form of pitavastatin in hepatocytes (No1) | 2 H2O [endoplasmic reticulum] + pitavastatin-lactone [endoplasmic reticulum] + 2.2011e-08 prot_Q15166 [extracellular] → 2 H+ [endoplasmic reticulum] + pitavastatin [endoplasmic reticulum] | several | - | PON3 | -
glucuronidation of pitavastatin in hepatocytes (arm) | 2 UDP-glucuronate + pitavastatin → pmet_PTVSTGLUChc | endoplasmic reticulum | - | UGT1A6 or UGT1A1 or UGT1A4 | -
glucuronidation of pitavastatin in hepatocytes (No1) | 1.9399e-07 prot_P19224 [extracellular] + pmet_PTVSTGLUChc [endoplasmic reticulum] → 2 UDP [endoplasmic reticulum] + pitavastatin-glucuronide [endoplasmic reticulum] | several | - | UGT1A6 | -
glucuronidation of pitavastatin in hepatocytes (No2) | 1.9399e-07 prot_P22309 [extracellular] + pmet_PTVSTGLUChc [endoplasmic reticulum] → 2 UDP [endoplasmic reticulum] + pitavastatin-glucuronide [endoplasmic reticulum] | several | - | UGT1A1 | -
glucuronidation of pitavastatin in hepatocytes (No3) | 1.9399e-07 prot_P22310 [extracellular] + pmet_PTVSTGLUChc [endoplasmic reticulum] → 2 UDP [endoplasmic reticulum] + pitavastatin-glucuronide [endoplasmic reticulum] | several | - | UGT1A4 | -
efflux of pravastatin glucuronide into bile | ATP [cytosol] + H2O [cytosol] + pravastatin glucuronide [cytosol] → ADP [cytosol] + H+ [cytosol] + Pi [cytosol] + pravastatin glucuronide [extracellular] | several | - | ABCG2 | -
exit of pravastatin glucuronide into hepatic vein (reversible) | pravastatin glucuronide [extracellular] → pravastatin glucuronide [cytosol] | several | - | - | -
exit of pravastatin glucuronide into hepatic vein | pravastatin glucuronide [cytosol] → pravastatin glucuronide [extracellular] | several | - | - | -
uptake of simvastatin by enterocytes | simvastatin lactone form [extracellular] → simvastatin lactone form [cytosol] | several | - | - | -
SMVitr | simvastatin lactone form [cytosol] → simvastatin lactone form [endoplasmic reticulum] | several | - | - | -
SMVitr (reversible) | simvastatin lactone form [endoplasmic reticulum] → simvastatin lactone form [cytosol] | several | - | - | -
uptake of simvastatin by enterocytes (reversible) | simvastatin lactone form [cytosol] → simvastatin lactone form [extracellular] | several | - | - | -
conversion of simvastatin pro-drug to active form (No1) | H2O [cytosol] + simvastatin lactone form [cytosol] + 2.2011e-08 prot_Q15166 [extracellular] → H+ [cytosol] + simvastatin dihydroxy acid form [cytosol] | several | - | PON3 | -
formation of 3,5-dihydrodoil simvastatin (arm) | H+ + NADPH + O2 + simvastatin lactone form → pmet_35DSMVhep | endoplasmic reticulum | - | CYP2D6 or CYP3A5 | -
formation of 3,5-dihydrodoil simvastatin (No1) | 2.1786e-05 prot_P10635 [extracellular] + pmet_35DSMVhep [endoplasmic reticulum] → NADP+ [endoplasmic reticulum] + 3',5'-dihydrodiol-simvastatin-lactone form [endoplasmic reticulum] | several | - | CYP2D6 | -
formation of 3,5-dihydrodoil simvastatin (No2) | 2.1786e-05 prot_P20815 [extracellular] + pmet_35DSMVhep [endoplasmic reticulum] → NADP+ [endoplasmic reticulum] + 3',5'-dihydrodiol-simvastatin-lactone form [endoplasmic reticulum] | several | - | CYP3A5 | -
oxidation of simvastatin to 6-beta-hydroxy simvastatin (arm) | H+ + NADPH + O2 + simvastatin lactone form → pmet_6HSMVhep | endoplasmic reticulum | - | CYP2D6 or CYP3A5 | -
oxidation of simvastatin to 6-beta-hydroxy simvastatin (No1) | 2.1786e-05 prot_P10635 [extracellular] + pmet_6HSMVhep [endoplasmic reticulum] → H2O [endoplasmic reticulum] + NADP+ [endoplasmic reticulum] + 6'-beta-hydroxy simvastatin lactone [endoplasmic reticulum] | several | - | CYP2D6 | -
6HSMVitr | 6'-beta-hydroxy simvastatin lactone [endoplasmic reticulum] → 6'-beta-hydroxy simvastatin lactone [cytosol] | several | - | - | -
6HSMVitr (reversible) | 6'-beta-hydroxy simvastatin lactone [cytosol] → 6'-beta-hydroxy simvastatin lactone [endoplasmic reticulum] | several | - | - | -
acid catalyzed rearrangement of 6-beta-hydroxy-simvastatin to 3-hydroxy simvastatin (arm) | 6'-beta-hydroxy simvastatin lactone → pmet_3HSMVhep | endoplasmic reticulum | - | CYP2D6 or CYP3A5 | -
acid catalyzed rearrangement of 6-beta-hydroxy-simvastatin to 3-hydroxy simvastatin (No1) | 2.2694e-06 prot_P10635 [extracellular] + pmet_3HSMVhep [endoplasmic reticulum] → 3'-hydroxy-simvastatin-lactone form [endoplasmic reticulum] | several | - | CYP2D6 | -
3HSMVitr | 3'-hydroxy-simvastatin-lactone form [endoplasmic reticulum] → 3'-hydroxy-simvastatin-lactone form [cytosol] | several | - | - | -
3HSMVitr (reversible) | 3'-hydroxy-simvastatin-lactone form [cytosol] → 3'-hydroxy-simvastatin-lactone form [endoplasmic reticulum] | several | - | - | -
conversion of 3-hydroxy simvastatin lactone to acid form (No1) | H2O [cytosol] + 3'-hydroxy-simvastatin-lactone form [cytosol] + 2.2011e-08 prot_Q15166 [extracellular] → H+ [cytosol] + 3'-hydroxy-simvastatin-acid form [cytosol] | several | - | PON3 | -
acid catalyzed rearrangement of 6-beta-hydroxy-simvastatin to 3-hydroxy simvastatin (No2) | 2.2694e-06 prot_P20815 [extracellular] + pmet_3HSMVhep [endoplasmic reticulum] → 3'-hydroxy-simvastatin-lactone form [endoplasmic reticulum] | several | - | CYP3A5 | -
conversion of 6-beta-hydroxy simvastatin lactone to acid form (No1) | H2O [cytosol] + 6'-beta-hydroxy simvastatin lactone [cytosol] + 2.2011e-08 prot_Q15166 [extracellular] → H+ [cytosol] + 6'-beta-hydroxy simvastatin acid [cytosol] | several | - | PON3 | -
oxidation of simvastatin to 6-beta-hydroxy simvastatin (No2) | 2.1786e-05 prot_P20815 [extracellular] + pmet_6HSMVhep [endoplasmic reticulum] → H2O [endoplasmic reticulum] + NADP+ [endoplasmic reticulum] + 6'-beta-hydroxy simvastatin lactone [endoplasmic reticulum] | several | - | CYP3A5 | -
oxidation of simvastatin to 6-exomethylene lactone form (arm) | H+ + NADPH + O2 + simvastatin lactone form → pmet_6MSMVhep | endoplasmic reticulum | - | CYP2D6 or CYP3A5 | -
oxidation of simvastatin to 6-exomethylene lactone form (No1) | 2.1786e-05 prot_P10635 [extracellular] + pmet_6MSMVhep [endoplasmic reticulum] → 2 H2O [endoplasmic reticulum] + NADP+ [endoplasmic reticulum] + 6'-exomethylene-simvastatin-lactone form [endoplasmic reticulum] | several | - | CYP2D6 | -
oxidation of 6-exomethylene simvastatin to 6-beta-hydroxy carboxy simvastatin lactone form (arm) | NADPH + 2 O2 + 6'-exomethylene-simvastatin-lactone form → pmet_6CSMVhep | endoplasmic reticulum | - | CYP2D6 or CYP3A5 | -
oxidation of 6-exomethylene simvastatin to 6-beta-hydroxy carboxy simvastatin lactone form (No1) | 2.1786e-05 prot_P10635 [extracellular] + pmet_6CSMVhep [endoplasmic reticulum] → H2O2 [endoplasmic reticulum] + NADP+ [endoplasmic reticulum] + 6'-beta-carboxy-simvastatin-lactone form [endoplasmic reticulum] | several | - | CYP2D6 | -
6CSMVitr (reversible) | 6'-beta-carboxy-simvastatin-lactone form [endoplasmic reticulum] → 6'-beta-carboxy-simvastatin-lactone form [cytosol] | several | - | - | -
6CSMVitr | 6'-beta-carboxy-simvastatin-lactone form [cytosol] → 6'-beta-carboxy-simvastatin-lactone form [endoplasmic reticulum] | several | - | - | -
conversion of 6-beta-carboxy simvastatin lactone to acid form (No1) | H2O [cytosol] + 6'-beta-carboxy-simvastatin-lactone form [cytosol] + 2.2011e-08 prot_Q15166 [extracellular] → H+ [cytosol] + 6'-beta-carboxy-simvastatin-acid form [cytosol] | several | - | PON3 | -
oxidation of 6-exomethylene simvastatin to 6-beta-hydroxy carboxy simvastatin lactone form (No2) | 2.1786e-05 prot_P20815 [extracellular] + pmet_6CSMVhep [endoplasmic reticulum] → H2O2 [endoplasmic reticulum] + NADP+ [endoplasmic reticulum] + 6'-beta-carboxy-simvastatin-lactone form [endoplasmic reticulum] | several | - | CYP3A5 | -
oxidation of 6-exomethylene simvastatin to 6-beta-hydroxy methyl simvastatin (arm) | H+ + H2O + NADPH + O2 + 6'-exomethylene-simvastatin-lactone form → pmet_6HMSMVhep | endoplasmic reticulum | - | CYP2D6 or CYP3A5 | -
oxidation of 6-exomethylene simvastatin to 6-beta-hydroxy methyl simvastatin (No1) | 2.1786e-05 prot_P10635 [extracellular] + pmet_6HMSMVhep [endoplasmic reticulum] → H2O2 [endoplasmic reticulum] + NADP+ [endoplasmic reticulum] + 6'-beta-hydroxy-methyl-simvastatin-lactone form [endoplasmic reticulum] | several | - | CYP2D6 | -
6HMSMVitr (reversible) | 6'-beta-hydroxy-methyl-simvastatin-lactone form [endoplasmic reticulum] → 6'-beta-hydroxy-methyl-simvastatin-lactone form [cytosol] | several | - | - | -
6HMSMVitr | 6'-beta-hydroxy-methyl-simvastatin-lactone form [cytosol] → 6'-beta-hydroxy-methyl-simvastatin-lactone form [endoplasmic reticulum] | several | - | - | -
conversion of 6-beta-hydroxy-methyl simvastatin lactone to acid form (No1) | H2O [cytosol] + 6'-beta-hydroxy-methyl-simvastatin-lactone form [cytosol] + 2.2011e-08 prot_Q15166 [extracellular] → H+ [cytosol] + 6'-beta-hydroxy-methyl-simvastatin-acid form [cytosol] | several | - | PON3 | -
oxidation of 6-exomethylene simvastatin to 6-beta-hydroxy methyl simvastatin (No2) | 2.1786e-05 prot_P20815 [extracellular] + pmet_6HMSMVhep [endoplasmic reticulum] → H2O2 [endoplasmic reticulum] + NADP+ [endoplasmic reticulum] + 6'-beta-hydroxy-methyl-simvastatin-lactone form [endoplasmic reticulum] | several | - | CYP3A5 | -
oxidation of simvastatin to 6-exomethylene lactone form (No2) | 2.1786e-05 prot_P20815 [extracellular] + pmet_6MSMVhep [endoplasmic reticulum] → 2 H2O [endoplasmic reticulum] + NADP+ [endoplasmic reticulum] + 6'-exomethylene-simvastatin-lactone form [endoplasmic reticulum] | several | - | CYP3A5 | -
uptake of tacrolimus by enterocytes | Tacrolimus [extracellular] → Tacrolimus [cytosol] | several | - | - | -
TACRitr | Tacrolimus [cytosol] → Tacrolimus [endoplasmic reticulum] | several | - | - | -
TACRitr (reversible) | Tacrolimus [endoplasmic reticulum] → Tacrolimus [cytosol] | several | - | - | -
uptake of tacrolimus by enterocytes (reversible) | Tacrolimus [cytosol] → Tacrolimus [extracellular] | several | - | - | -
oxidation of tacrolimus in hepatocytes (No1) | H+ [endoplasmic reticulum] + NADPH [endoplasmic reticulum] + O2 [endoplasmic reticulum] + Tacrolimus [endoplasmic reticulum] + 2.1786e-05 prot_P20815 [extracellular] → H2O [endoplasmic reticulum] + NADP+ [endoplasmic reticulum] + 12-HT or M-VI, 12-hydroxy tacrolimus [endoplasmic reticulum] | several | - | CYP3A5 | -
efflux of triol metabolite of pravastatin into bile | ATP [cytosol] + H2O [cytosol] + triol metabolite of pravastatin [cytosol] → ADP [cytosol] + H+ [cytosol] + Pi [cytosol] + triol metabolite of pravastatin [extracellular] | several | - | ABCG2 | -
exit of triol metabolite of pravastatin into hepatic vein (reversible) | triol metabolite of pravastatin [extracellular] → triol metabolite of pravastatin [cytosol] | several | - | - | -
exit of triol metabolite of pravastatin into hepatic vein | triol metabolite of pravastatin [cytosol] → triol metabolite of pravastatin [extracellular] | several | - | - | -
beta-glucuronidase of cerivastatin-M1-glucuronide to M1 form (No1) | H2O [endoplasmic reticulum] + cerivastatin-M1-glucuronide [endoplasmic reticulum] + 1.0064e-06 prot_P08236 [extracellular] → glucuronate [endoplasmic reticulum] + cerivastatin-M1 [endoplasmic reticulum] | several | - | GUSB | -
glucuronidation of cerivastatin-M1 (No1) | UDP-glucuronate [endoplasmic reticulum] + cerivastatin-M1 [endoplasmic reticulum] + 1.9399e-07 prot_P22309 [extracellular] → H+ [endoplasmic reticulum] + UDP [endoplasmic reticulum] + cerivastatin-M1-glucuronide [endoplasmic reticulum] | several | - | UGT1A1 | -
beta-glucuronidase of cerivastatin-M23-glucuronide to M23 form (No1) | H2O [endoplasmic reticulum] + cerivastatin-M23-glucuronide [endoplasmic reticulum] + 1.0064e-06 prot_P08236 [extracellular] → glucuronate [endoplasmic reticulum] + cerivastatin-M23 [endoplasmic reticulum] | several | - | GUSB | -
glucuronidation of cerivastatin-M23 (No1) | UDP-glucuronate [endoplasmic reticulum] + cerivastatin-M23 [endoplasmic reticulum] + 1.9399e-07 prot_P22309 [extracellular] → H+ [endoplasmic reticulum] + UDP [endoplasmic reticulum] + cerivastatin-M23-glucuronide [endoplasmic reticulum] | several | - | UGT1A1 | -
beta-glucuronidation of simvastatin-acyl-glucuronide to simvastatin dihydroxy acid form (No1) | H2O [endoplasmic reticulum] + simvastatin-acyl-glucuronide [endoplasmic reticulum] + 1.0064e-06 prot_P08236 [extracellular] → glucuronate [endoplasmic reticulum] + H+ [endoplasmic reticulum] + simvastatin dihydroxy acid form [endoplasmic reticulum] | several | - | GUSB | -
glucuronidation of the open acid form of simvastatin (No1) | UDP-glucuronate [endoplasmic reticulum] + simvastatin dihydroxy acid form [endoplasmic reticulum] + 1.9399e-07 prot_P22309 [extracellular] → UDP [endoplasmic reticulum] + simvastatin-acyl-glucuronide [endoplasmic reticulum] | several | - | UGT1A1 | -